# Cardiolipin Biosynthesis CL(a-13:0/i-18:0/i-19:0/i-13:0) (SMP0047430, PW048336)

Organism: Homo sapiens
Category: Disease

## Reactions and transport
1. NADH + Dihydroxyacetone phosphate + Hydrogen Ion => NAD + Glycerol 3-phosphate; catalysed by Glycerol-3-phosphate dehydrogenase [NAD(+)], cytoplasmic (GPD1)
2. Anteisotridecanoyl-CoA + Glycerol 3-phosphate => Coenzyme A + LPA(a-13:0/0:0); catalysed by Glycerol-3-phosphate acyltransferase 1, mitochondrial (GPAM)
3. Isooctadecanoyl-CoA + LPA(a-13:0/0:0) => Coenzyme A + PA(a-13:0/i-18:0); catalysed by 1-acyl-sn-glycerol-3-phosphate acyltransferase epsilon (AGPAT5)
4. Cytidine triphosphate + PA(a-13:0/i-18:0) => CDP-DG(a-13:0/i-18:0) + Pyrophosphate; catalysed by Phosphatidate cytidylyltransferase 2 (CDS2); EC 2.7.7.41
5. CDP-DG(a-13:0/i-18:0) + Glycerol 3-phosphate => Cytidine monophosphate + PGP(a-13:0/i-18:0); catalysed by CDP-diacylglycerol--glycerol-3-phosphate 3-phosphatidyltransferase, mitochondrial (PGS1); EC 2.7.8.5
6. Water + PGP(a-13:0/i-18:0) => PG(a-13:0/i-18:0) + Phosphate; catalysed by Phosphatidylglycerophosphatase and protein-tyrosine phosphatase 1 (PTPMT1)
7. PG(a-13:0/i-18:0) + CDP-DG(i-19:0/i-13:0) => Cytidine monophosphate + CL(a-13:0/i-18:0/i-19:0/i-13:0); catalysed by Cardiolipin synthase (CRLS1)

## Linked pathways
Glycolysis via Dihydroxyacetone phosphate

## Proteins
Phosphatidate cytidylyltransferase 2 (CDS2, O95674); Cardiolipin synthase (CRLS1, Q9UJA2); CDP-diacylglycerol--glycerol-3-phosphate 3-phosphatidyltransferase, mitochondrial (PGS1, Q32NB8); Glycerol-3-phosphate acyltransferase 1, mitochondrial (GPAM, Q9HCL2); Glycerol-3-phosphate dehydrogenase [NAD(+)], cytoplasmic (GPD1, P21695); Phosphatidylglycerophosphatase and protein-tyrosine phosphatase 1 (PTPMT1, Q8WUK0); 1-acyl-sn-glycerol-3-phosphate acyltransferase epsilon (AGPAT5, Q9NUQ2)

## Metabolites
Anteisotridecanoyl-CoA; CDP-DG(a-13:0/i-18:0); CDP-DG(i-19:0/i-13:0); CL(a-13:0/i-18:0/i-19:0/i-13:0); Coenzyme A; Cytidine monophosphate; Cytidine triphosphate; Dihydroxyacetone phosphate; Glycerol 3-phosphate; Hydrogen Ion; Isooctadecanoyl-CoA; LPA(a-13:0/0:0); NAD; NADH; PA(a-13:0/i-18:0); PG(a-13:0/i-18:0); PGP(a-13:0/i-18:0); Phosphate; Pyrophosphate; Water

## Summary
Cardiolipin (CL) is an important component of the inner mitochondrial membrane where it constitutes about 20% of the total lipid composition. It is essential for the optimal function of numerous enzymes that are involved in mitochondrial energy metabolism. (Wikipedia) Cardiolipin biosynthesis occurs mainly in the mitochondria, but there also exists an alternative synthesis route for CDP-diacylglycerol that takes place in the endoplasmic reticulum. This second route may supplement this pathway. All membrane-localized enzymes are coloured dark green in the image. First, dihydroxyacetone phosphate (or glycerone phosphate) from glycolysis is used by the cytosolic enzyme glycerol-3-phosphate dehydrogenase [NAD(+)] to synthesize sn-glycerol 3-phosphate. Second, the mitochondrial outer membrane enzyme glycerol-3-phosphate acyltransferase esterifies an acyl-group to the sn-1 position of sn-glycerol 3-phosphate to form 1-acyl-sn-glycerol 3-phosphate (lysophosphatidic acid or LPA). Third, the enzyme 1-acyl-sn-glycerol-3-phosphate acyltransferase converts LPA into phosphatidic acid (PA or 1,2-diacyl-sn-glycerol 3-phosphate) by esterifying an acyl-group to the sn-2 position of the glycerol backbone. PA is then transferred to the inner mitochondrial membrane to continue cardiolipin synthesis. Fourth, magnesium-dependent phosphatidate cytidylyltransferase catalyzes the conversion of PA into CDP-diacylglycerol. Fifth, CDP-diacylglycerol--glycerol-3-phosphate 3-phosphatidyltransferase synthesizes phosphatidylglycerophosphate (PGP). Sixth, phosphatidylglycerophosphatase and protein-tyrosine phosphatase dephosphorylates PGP to form phosphatidylglycerol (PG). Last, cardiolipin synthase catalyzes the synthesis of cardiolipin by transferring a phosphatidyl group from a second CDP-diacylglycerol to PG. It requires a divalent metal cation cofactor. Newly synthesized cardiolipins undergo remodeling, a process carried out by the enzyme tafazzin. A mutated tafazzin gene disrupts this post-synthetic remodeling and causes Barth syndrome (BTHS), an X-linked human disease (PMID: 16973164). BTHS patients seem to lack acyl specificity and consequently, many potential cardiolipin species can exist (PMID: 16226238).

## References
PMID 16678169, PMID 21173190, PMID 22409430, PMID 18238778, PMID 16460752, PMID 24549054, PMID 7772607, PMID 14702039, PMID 17974005